One subsystem of iZ_1308 (pascalaldo/bigg_models_data), a genome-scale metabolic model of an organism or community that the file does not name: 41 reactions and 40 genes.
The model file names no subsystems; reactions are grouped by the subsystem or pathway that their identifiers have in BiGG, VMH, KEGG or MetaCyc, so a group may be only a fragment of its pathway.

reaction | equation | compartment | EC | gene rule | PMID
acetylornithine deacetylase | N2-Acetyl-L-ornithine + H2O → Acetate + Ornithine | cytosol | 3.5.1.14, 3.5.1.16 | Z5515 | -
ornithine carbamoyltransferase | Carbamoyl phosphate + Ornithine ⇌ L-Citrulline + H+ + Phosphate | cytosol | 2.1.3.3 | Z5866 | -
argininosuccinate synthase | L-Aspartate + ATP + L-Citrulline → AMP + N(omega)-(L-Arginino)succinate + H+ + Diphosphate | cytosol | 6.3.4.5 | Z4534 | -
argininosuccinate lyase | N(omega)-(L-Arginino)succinate ⇌ L-Arginine + Fumarate | cytosol | 4.3.2.1 | Z5518 | -
arginine decarboxylase | L-Arginine + H+ → Agmatine + CO2 | cytosol | 4.1.1.19 | Z5719 | -
agmatinase | Agmatine + H2O → Putrescine + Urea | cytosol | 3.5.3.11 | Z4281 | -
Putrescine Transaminase | 2-Oxoglutarate + Putrescine → 4-Aminobutanal + L-Glutamate | cytosol | 2.6.1.29, 2.6.1.82 | Z4426 | -
Aminobutyraldehyde dehydrogenase | 4-Aminobutanal + H2O + NAD+ → 4-Aminobutanoate + 2 H+ + NADH | cytosol | 1.2.1.-, 1.2.1.19, 1.2.1.3 | Z2275 | -
4-aminobutyrate transaminase | 4-Aminobutanoate + 2-Oxoglutarate → L-Glutamate + Succinic semialdehyde | cytosol | 2.6.1.19 | Z3960 or Z2486 | -
N-acetylglutamate synthase | Acetyl-CoA + L-Glutamate → N-Acetyl-L-glutamate + CoA + H+ | cytosol | 2.3.1.1 | Z4135 | -
acetylglutamate kinase | N-Acetyl-L-glutamate + ATP → N-Acetyl-L-glutamyl 5-phosphate + ADP | cytosol | 2.7.2.8 | Z5517 | -
N-acetyl-g-glutamyl-phosphate reductase | N-Acetyl-L-glutamate 5-semialdehyde + NADP+ + Phosphate ⇌ N-Acetyl-L-glutamyl 5-phosphate + H+ + NADPH | cytosol | 1.2.1.38 | Z5516 | -
acetylornithine transaminase | N2-Acetyl-L-ornithine + 2-Oxoglutarate ⇌ N-Acetyl-L-glutamate 5-semialdehyde + L-Glutamate | cytosol | 2.6.1.11 | Z2780 or Z4720 | -
N-acetylornithine deacetylase | N-Acetyl-L-glutamate 5-semialdehyde + H2O → Acetate + L-Glutamate 5-semialdehyde | cytosol | - | Z5515 | -
L-glutamate 5-semialdehyde dehydratase (spontaneous) | L-Glutamate 5-semialdehyde → 1-Pyrroline-5-carboxylate + H2O + H+ | cytosol | - | none (spontaneous) | -
1-pyrroline-5-carboxylate dehydrogenase | 1-Pyrroline-5-carboxylate + 2 H2O + NAD+ → L-Glutamate + H+ + NADH | cytosol | 1.2.1.88, 1.5.1.12 | Z1513 | -
glutamate 5-kinase | ATP + L-Glutamate → ADP + L-Glutamate 5-phosphate | cytosol | 2.7.2.11 | Z0303 | -
glutamate-5-semialdehyde dehydrogenase | L-Glutamate 5-phosphate + H+ + NADPH → L-Glutamate 5-semialdehyde + NADP+ + Phosphate | cytosol | 1.2.1.41 | Z0304 | -
2 keto 4 methylthiobutyrate transamination | 2-keto-4-methylthiobutyrate + L-Glutamate → 2-Oxoglutarate + L-Methionine | cytosol | 2.6.1.5, 2.6.1.57 | Z5652 | -
Succinylornithine transaminase | 2-Oxoglutarate + N2-Succinyl-L-ornithine → L-Glutamate + N2-Succinyl-L-glutamate 5-semialdehyde | cytosol | 2.6.1.81 | Z2780 | -
Succinylglutamic semialdehyde dehydrogenase | H2O + NAD+ + N2-Succinyl-L-glutamate 5-semialdehyde → 2 H+ + NADH + N2-Succinyl-L-glutamate | cytosol | 1.2.1.71 | Z2778 | -
Succinylglutamate desuccinylase | H2O + N2-Succinyl-L-glutamate → L-Glutamate + Succinate | cytosol | 3.5.1.96 | Z2776 | -
pyrroline-5-carboxylate reductase | 1-Pyrroline-5-carboxylate + 2 H+ + NADPH → NADP+ + L-Proline | cytosol | 1.5.1.2 | Z0482 | -
Proline dehydrogenase | FAD + L-Proline → 1-Pyrroline-5-carboxylate + FADH2 + H+ | cytosol | 1.5.-.-, 1.5.99.8 | Z1513 | -
gamma-hydroxybutyrate dehydrogenase (NADH) | H+ + NADH + Succinic semialdehyde ⇌ gamma-hydroxybutyrate + NAD+ | cytosol | 1.1.1.61 | Z5420 | -
succinate-semialdehyde dehydrogenase (NAD) | H2O + NAD+ + Succinic semialdehyde → 2 H+ + NADH + Succinate | cytosol | 1.2.1.16, 1.2.1.24 | Z2178 | -
succinate-semialdehyde dehydrogenase (NADP) | H2O + NADP+ + Succinic semialdehyde → 2 H+ + NADPH + Succinate | cytosol | 1.2.1.16, 1.2.1.79 | Z3959 or Z2178 | -
spermidine synthase | S-Adenosylmethioninamine + Putrescine → 5-Methylthioadenosine + H+ + Spermidine | cytosol | 2.5.1.16 | Z0131 | -
methylthioadenosine nucleosidase | 5-Methylthioadenosine + H2O → 5-Methylthio-D-ribose + Adenine | cytosol | 3.2.2.16, 3.2.2.9 | Z0170 | -
Glutathionylspermidine synthetase | ATP + Reduced glutathione + Spermidine → ADP + Glutathionylspermidine + H+ + Phosphate | cytosol | 6.3.1.8, 6.3.1.9 | Z4342 | -
Glutathionylspermidine amidase | Glutathionylspermidine + H2O → Reduced glutathione + Spermidine | cytosol | 3.5.1.-, 3.5.1.78 | Z4342 | -
Spermidine acetyltransferase | Acetyl-CoA + Spermidine → N1-Acetylspermidine + CoA + H+ | cytosol | 2.3.1.57 | Z2571 | -
Spermidine acetyltransferase (N8) | Acetyl-CoA + Spermidine → CoA + H+ + N8-Acetylspermidine | cytosol | 2.3.1.57, 2.6.1.29 | Z2571 | -
Arginine succinyltransferase | L-Arginine + Succinyl-CoA → CoA + H+ + N2-Succinyl-L-arginine | cytosol | 2.3.1.109 | Z2779 | -
Succinylarginine dihydrolase | 2 H2O + 2 H+ + N2-Succinyl-L-arginine → CO2 + 2 Ammonium + N2-Succinyl-L-ornithine | cytosol | 3.5.3.23 | Z2777 | -
Ornithine Decarboxylase | H+ + Ornithine → CO2 + Putrescine | cytosol | 4.1.1.17 | Z4310 | -
adenosylmethionine decarboxylase | S-Adenosyl-L-methionine + H+ → S-Adenosylmethioninamine + CO2 | cytosol | 4.1.1.50 | Z0130 | -
aminopropylcadaverine synthase | 1,5-Diaminopentane + S-Adenosylmethioninamine → 5-Methylthioadenosine + H+ + N-3-aminopropyl-1,5-diaminopentane | cytosol | 2.5.1, 2.5.1.16 | Z0131 | -
aminopeptidase (pro-gly) | H2O + L-Prolinylglycine → Glycine + L-Proline | cytosol | - | Z5872 or Z0298 or Z3790 or Z1280 | -
arginine decarboxylase | L-Arginine + H+ → Agmatine + CO2 | periplasm | 4.1.1.19 | Z4283 | -
carbamoyl-phosphate synthase (glutamine-hydrolysing) | 2 ATP + L-Glutamine + H2O + Bicarbonate → 2 ADP + Carbamoyl phosphate + L-Glutamate + 2 H+ + Phosphate | cytosol | 6.3.5.5 | Z0037 and Z0038 | -

Genes: Z3960, Z2486, Z2275, Z5517, Z4135, Z5515, Z2780, Z4720, Z0130, Z4281, Z5516, Z5872, Z0298, Z3790, Z1280, Z0131, Z5719, Z4283, Z5518, Z4534, Z2779, Z0037, Z0038, Z0304, Z5420, Z0303, Z4342, Z0170, Z5866, Z4310, Z1513, Z0482, Z4426, Z2777, Z2776, Z2778, Z2571, Z2178, Z3959, Z5652

Subsystem: Arginine and proline metabolism